Lactobacillus plantarum strain TMW 1.25 (Tjmoutinho/Lactobacillus): Phosphonate and phosphinate metabolism
Organism: Lactiplantibacillus plantarum
3 reactions and 3 genes.
The model file names no subsystems; reactions are grouped by the subsystem or pathway that their identifiers have in BiGG, VMH, KEGG or MetaCyc, so a group may be only a fragment of its pathway.

1. CTP:ethanolamine-phosphate cytidylyltransferase (rxn02961_c), EC 2.7.7.14
   CTP + Ciliatine ⇌ PPi + H+ + CMPciliatine  (cytosol)
   Genes: 1590_._469_._peg_._1268

2. (2-Aminoethyl)phosphonate:pyruvate aminotransferase (rxn02900_c), EC 2.6.1.37
   Pyruvate + Ciliatine ⇌ L-Alanine + Phosphonoacetaldehyde  (cytosol)
   Genes: 1590_._469_._peg_._585

3. 2-Phosphonoacetaldehyde phosphonohydrolase (rxn00537_c), EC 3.11.1.1
   H2O + Phosphonoacetaldehyde → Phosphate + H+ + Acetaldehyde  (cytosol)
   Genes: 1590_._469_._peg_._586

Genes: 1590_._469_._peg_._1268, 1590_._469_._peg_._586, 1590_._469_._peg_._585